target_model_Cluster05_otherks_nrps_t1pks (kaist-sbml/gem): Purine and Pyrimidine Biosynthesis
Organism: an organism or community that the file does not name
21 reactions and 24 genes.

1. adenylosuccinate synthase, EC 6.3.4.4
   IMP + L-Aspartate + GTP → N6-(1,2-Dicarboxyethyl)-AMP + 2 H+ + Phosphate + GDP  (cytoplasm)
   Genes: SAP1_RS23575

2. adenylsuccinate lyase, EC 4.3.2.2
   N6-(1,2-Dicarboxyethyl)-AMP ⇌ AMP + Fumarate  (cytoplasm)
   Genes: SAP1_RS36450

3. adenylosuccinate lyase, EC 4.3.2.2
   (S)-2-[5-Amino-1-(5-phospho-D-ribosyl)imidazole-4-carboxamido]succinate ⇌ Fumarate + 5-Amino-1-(5-Phospho-D-ribosyl)imidazole-4-carboxamide  (cytoplasm)
   Genes: SAP1_RS36450

4. phosphoribosylaminoimidazolecarboxamide formyltransferase, EC 2.1.2.3
   10-Formyltetrahydrofolate + 5-Amino-1-(5-Phospho-D-ribosyl)imidazole-4-carboxamide ⇌ 5,6,7,8-Tetrahydrofolate + 5-Formamido-1-(5-phospho-D-ribosyl)imidazole-4-carboxamide  (cytoplasm)
   Genes: SAP1_RS17875

5. IMP cyclohydrolase, EC 2.1.2.3, 3.5.4.10
   H2O + IMP ⇌ 5-Formamido-1-(5-phospho-D-ribosyl)imidazole-4-carboxamide  (cytoplasm)
   Genes: SAP1_RS17875

6. phosphoribosylglycinamide formyltransferase, EC 2.1.2.2
   N1-(5-Phospho-D-ribosyl)glycinamide + 10-Formyltetrahydrofolate ⇌ N2-Formyl-N1-(5-phospho-D-ribosyl)glycinamide + 5,6,7,8-Tetrahydrofolate + H+  (cytoplasm)
   Genes: SAP1_RS17880

7. phosphoribosylformylglycinamidine synthase, EC 6.3.5.3
   ATP + H2O + L-Glutamine + N2-Formyl-N1-(5-phospho-D-ribosyl)glycinamide → ADP + H+ + 2-(Formamido)-N1-(5-phospho-D-ribosyl)acetamidine + Phosphate + L-Glutamate  (cytoplasm)
   Genes: SAP1_RS21460 and SAP1_RS21455 and SAP1_RS21450

8. phosphoribosylaminoimidazole synthase, EC 6.3.3.1
   ATP + 2-(Formamido)-N1-(5-phospho-D-ribosyl)acetamidine → ADP + Phosphate + 2 H+ + 5-amino-1-(5-phospho-D-ribosyl)imidazole  (cytoplasm)
   Genes: SAP1_RS21430

9. phosphoribosylaminoimidazole carboxylase, EC 4.1.1.21
   5-amino-1-(5-phospho-D-ribosyl)imidazole + CO2 ⇌ H+ + 5-amino-1-(5-phospho-D-ribosyl)imidazole-4-carboxylate  (cytoplasm)
   Genes: SAP1_RS25975 and SAP1_RS25970

10. phosphoribosylaminoimidazolesuccinocarboxamide synthase, EC 6.3.2.6
   ATP + 5-amino-1-(5-phospho-D-ribosyl)imidazole-4-carboxylate + L-Aspartate → ADP + (S)-2-[5-Amino-1-(5-phospho-D-ribosyl)imidazole-4-carboxamido]succinate + H+ + Phosphate  (cytoplasm)
   Genes: SAP1_RS21505

11. aspartate carbamoyltransferase, EC 2.1.3.2
   L-Aspartate + Carbamoyl phosphate → N-Carbamoyl-L-aspartate + H+ + Phosphate  (cytoplasm)
   Genes: SAP1_RS35370

12. dihydroorotase, EC 3.5.2.3
   H2O + (S)-Dihydroorotate ⇌ H+ + N-Carbamoyl-L-aspartate  (cytoplasm)
   Genes: SAP1_RS10545 or SAP1_RS35375

13. CTP synthase (NH3), EC 6.3.4.2
   UTP + ATP + Ammonium → ADP + 2 H+ + CTP + Phosphate  (cytoplasm)
   Genes: SAP1_RS33530

14. CTP synthase (glutamine), EC 6.3.4.2
   UTP + ATP + H2O + L-Glutamine → ADP + Phosphate + CTP + 2 H+ + L-Glutamate  (cytoplasm)
   Genes: SAP1_RS33530

15. dihydroorotic acid (menaquinone-9)
   (S)-Dihydroorotate + Menaquinone 9 → Orotate + Menaquinol 9  (cytoplasm)
   Genes: SAP1_RS35395

16. orotate phosphoribosyltransferase, EC 2.4.2.10
   Orotidine 5'-phosphate + Diphosphate ⇌ Orotate + 5-Phospho-alpha-D-ribose 1-diphosphate  (cytoplasm)
   Genes: SAP1_RS23440

17. glutamine phosphoribosyldiphosphate amidotransferase, EC 2.4.2.14
   5-Phospho-alpha-D-ribose 1-diphosphate + H2O + L-Glutamine → Diphosphate + 5-Phospho-beta-D-ribosylamine + L-Glutamate  (cytoplasm)
   Genes: SAP1_RS21435

18. phosphoribosylglycinamide synthase, EC 6.3.4.13
   5-Phospho-beta-D-ribosylamine + ATP + Glycine ⇌ ADP + H+ + Phosphate + N1-(5-Phospho-D-ribosyl)glycinamide  (cytoplasm)
   Genes: SAP1_RS21520

19. IMP dehydrogenase, EC 1.1.1.205
   IMP + H2O + NAD+ → Xanthosine 5'-phosphate + NADH + H+  (cytoplasm)
   Genes: (SAP1_RS25870 and SAP1_RS35475 and SAP1_RS25875) or SAP1_RS25870 or SAP1_RS35475

20. GMP synthase, EC 6.3.5.2
   Xanthosine 5'-phosphate + H2O + ATP + L-Glutamine → GMP + Diphosphate + 2 H+ + AMP + L-Glutamate  (cytoplasm)
   Genes: SAP1_RS18045

21. orotidine-5'-phosphate decarboxylase, EC 4.1.1.23
   Orotidine 5'-phosphate + H+ → UMP + CO2  (cytoplasm)
   Genes: SAP1_RS35400

Genes: SAP1_RS36450, SAP1_RS23575, SAP1_RS17875, SAP1_RS25975, SAP1_RS25970, SAP1_RS35370, SAP1_RS33530, SAP1_RS35395, SAP1_RS10545, SAP1_RS35375, SAP1_RS17880, SAP1_RS21435, SAP1_RS18045, SAP1_RS25870, SAP1_RS35475, SAP1_RS25875, SAP1_RS35400, SAP1_RS23440, SAP1_RS21520, SAP1_RS21430, SAP1_RS21505, SAP1_RS21460, SAP1_RS21455, SAP1_RS21450